The Consensus Genome-Scale Metabolic Model of Yeast (hongzhonglu/digital_cell_course): Beta-alanine metabolism
Organism: Saccharomyces cerevisiae S288C
4 reactions and 3 genes.

1. aldehyde dehydrogenase (3-aminopropanal, NAD) (r_0172), EC 1.2.1.3
   3-aminopropanal + H2O + NAD -> beta-alanine + 2 H+ + NADH  (cytoplasm)
   Genes: HFD1 [YMR110C] or ALD3 [YMR169C] or ALD2 [YMR170C]
   Evidence: PMID 12586697
   KEGG R00904; MetaNetX MNXR95748

2. beta-alanine:2-oxoglutarate aminotransferase (r_4572), EC 2.6.1.19, 2.6.1.55
   2-oxoglutarate + beta-alanine <-> L-glutamate + 3-oxopropanoate  (cytoplasm)
   KEGG R00908; MetaNetX MNXR95862
   Note: metabolites observed in metabolomics data (PR #156)

3. 3-Oxopropanoate:NAD+ oxidoreductase (decarboxylating, CoA-acetylating) (r_4573), EC 1.2.1.-, 1.2.1.18, 1.2.1.27
   CoA + NAD + 3-oxopropanoate -> acetyl-CoA + CO2 + NADH  (cytoplasm)
   KEGG R00705; MetaNetX MNXR101665
   Note: metabolites observed in metabolomics data (PR #156)

4. 3-Oxopropanoate:NADP+ oxidoreductase (decarboxylating, CoA-acetylating) (r_4574), EC 1.2.1.-, 1.2.1.18
   CoA + NADP(+) + 3-oxopropanoate -> acetyl-CoA + CO2 + NADPH  (cytoplasm)
   KEGG R00706; MetaNetX MNXR106650
   Note: metabolites observed in metabolomics data (PR #156)